One subsystem of GCA_000828055.2 (dienerlab/2026_strain_course), a genome-scale metabolic model of an organism or community that the file does not name: 4 reactions and 3 genes.

reaction | equation | compartment | EC | gene rule | PMID
5-Methyltetrahydropteroyltri-L-glutamate:L-homocysteine S-methyltransferase | Homocysteine + 5-Methyltetrahydropteroyltri-L-glutamate -> L-Methionine + Tetrahydropteroyltri-L-glutamate | cytosol | 2.1.1.14 | CP010523_2_4899 | -
ATP:L-methionine S-adenosyltransferase | H2O + ATP + L-Methionine -> PPi + Phosphate + H+ + S-Adenosyl-L-methionine | cytosol | 2.5.1.6 | CP010523_2_747 | -
5-methyltetrahydropteroyltri-L-glutamate:L-selenohomocysteine Se-methyltransferase | 5-Methyltetrahydropteroyltri-L-glutamate + Selenohomocysteine <-> Tetrahydropteroyltri-L-glutamate + Selenomethionine | cytosol | 2.1.1.13 | CP010523_2_4839 or CP010523_2_4899 | -
ATP:L-selenomethione S-adenosyltransferase | H2O + ATP + Selenomethionine -> PPi + Phosphate + H+ + Se-Adenosylselenomethionine | cytosol | 2.5.1.6 | CP010523_2_747 | -

Genes: CP010523_2_747, CP010523_2_4899, CP010523_2_4839

Subsystem: S-adenosyl-L-methionine cycle II